Cardiolipin Biosynthesis CL(14:0/18:1(9Z)/18:1(9Z)/18:4(6Z,9Z,12Z,15Z)) (SMP0200916)

Organism: Homo sapiens
Category: Metabolite Pathway / Metabolic

Summary
Cardiolipin (CL) is an important component of the inner mitochondrial membrane where it constitutes about 20% of the total lipid composition. It is essential for the optimal function of numerous enzymes that are involved in mitochondrial energy metabolism (Wikipedia). Cardiolipin biosynthesis occurs mainly in the mitochondria, but there also exists an alternative synthesis route for CDP-diacylglycerol that takes place in the endoplasmic reticulum. This second route may supplement this pathway. All membrane-localized enzymes are coloured dark green in the image. First, dihydroxyacetone phosphate (or glycerone phosphate) from glycolysis is used by the cytosolic enzyme glycerol-3-phosphate dehydrogenase [NAD(+)] to synthesize sn-glycerol 3-phosphate. Second, the mitochondrial outer membrane enzyme glycerol-3-phosphate acyltransferase esterifies an acyl-group to the sn-1 position of sn-glycerol 3-phosphate to form 1-acyl-sn-glycerol 3-phosphate (lysophosphatidic acid or LPA). Third, the enzyme 1-acyl-sn-glycerol-3-phosphate acyltransferase converts LPA into phosphatidic acid (PA or 1,2-diacyl-sn-glycerol 3-phosphate) by esterifying an acyl-group to the sn-2 position of the glycerol backbone. PA is then transferred to the inner mitochondrial membrane to continue cardiolipin synthesis. Fourth, magnesium-dependent phosphatidate cytidylyltransferase catalyzes the conversion of PA into CDP-diacylglycerol. Fifth, CDP-diacylglycerol--glycerol-3-phosphate 3-phosphatidyltransferase synthesizes phosphatidylglycerophosphate (PGP). Sixth, phosphatidylglycerophosphatase and protein-tyrosine phosphatase dephosphorylates PGP to form phosphatidylglycerol (PG). Last, cardiolipin synthase catalyzes the synthesis of cardiolipin by transferring a phosphatidyl group from a second CDP-diacylglycerol to PG. It requires a divalent metal cation cofactor.

Reactions among these elements
1. Dihydroxyacetone phosphate + NADH => Glycerol 3-phosphate + NAD; catalyst: Glycerol-3-phosphate dehydrogenase [NAD(+)], cytoplasmic (GPD1)
2. CDP-DG(14:0/18:1(9Z)) + Glycerol 3-phosphate => PGP(14:0/18:1(9Z)) + Cytidine monophosphate; catalyst: CDP-diacylglycerol--glycerol-3-phosphate 3-phosphatidyltransferase, mitochondrial
3. Tetradecanoyl-CoA  + Glycerol 3-phosphate => Coenzyme A + LysoPA(14:0/0:0); catalyst: Glycerol-3-phosphate acyltransferase (GPAM), glycerol-3-phosphate acyltransferase
4. LysoPA(14:0/0:0) + Oleoyl-CoA => Coenzyme A + PA(14:0/18:1(9Z)); catalyst: 1-Acyl-sn-glycerol-3-phosphate acyltransferase epsilon

Proteins
Glycerol-3-phosphate dehydrogenase [NAD(+)], cytoplasmic (GPD1, P21695); 1-Acyl-sn-glycerol-3-phosphate acyltransferase epsilon (AGPAT5, Q9NUQ2); Phosphatidate cytidylyltransferase 2 (CDS2, O95674); CDP-diacylglycerol--glycerol-3-phosphate 3-phosphatidyltransferase, mitochondrial (PGS1, Q32NB8); Phosphatidylglycerophosphatase and protein-tyrosine phosphatase 1 (PTPMT1, Q8WUK0); Cardiolipin synthase (CRLS1, Q9UJA2); Glycerol-3-phosphate acyltransferase

Genes in the diagram
GPAM

Metabolites
CDP-DG(14:0/18:1(9Z)); Coenzyme A; Cytidine monophosphate; Cytidine triphosphate; Dihydroxyacetone phosphate; Glycerol 3-phosphate; Hydrogen Ion; LysoPA(14:0/0:0); NAD; NADH; Oleoyl-CoA; PA(14:0/18:1(9Z)); PG(16:0/16:0); PGP(14:0/18:1(9Z)); Phosphate; Pyrophosphate; Tetradecanoyl-CoA ; Water

References
PMID 16678169, PMID 21173190, PMID 22409430, PMID 18238778, PMID 24549054, PMID 7772607, PMID 14702039, PMID 17974005